One subsystem of 1262943.0 (lanl/friendlyNets), a genome-scale metabolic model of Roseburia sp. CAG:197: 5 reactions and 7 genes.
The model file names no subsystems; reactions are grouped by the subsystem or pathway that their identifiers have in BiGG, VMH, KEGG or MetaCyc, so a group may be only a fragment of its pathway.

1. oxaloacetate carboxy-lyase (pyruvate-forming), EC 1.1.1.38, 1.1.1.40, 4.1.1.112
   Oxaloacetate + H+ → CO2 + Pyruvate  (cytosol)
   Genes: CDA24997.1 or CDA24998.1

2. (S)-Lactate:ferricytochrome-c 2-oxidoreductase, EC 1.1.2.3
   2 Cytochrome c3+ + L-Lactate ⇌ 2 Cytochrome c2+ + Pyruvate + 2 H+  (cytosol)
   Genes: CDA25901.1

3. Acetyl phosphate phosphohydrolase, EC 3.6.1.7
   H2O + Acetylphosphate → Phosphate + Acetate + H+  (cytosol)
   Genes: CDA24230.1

4. (S)-Malate:NADP+ oxidoreductase(oxaloacetate-decarboxylating), EC 1.1.1.40
   NADP + L-Malate → NADPH + CO2 + Pyruvate  (cytosol)
   Genes: CDA25468.1

5. Acetyl-CoA:formate C-acetyltransferase, EC 2.3.1.54
   Acetyl-CoA + Formate → CoA + Pyruvate  (cytosol)
   Genes: CDA23793.1 or CDA24341.1

Genes: CDA24997.1, CDA24998.1, CDA25901.1, CDA24230.1, CDA25468.1, CDA23793.1, CDA24341.1

Subsystem: Pyruvate metabolism